525368.3 (emmamglass/ProbioticsAndWomensHealth): Alanine, aspartate and glutamate metabolism
Organism: Mycobacterium parascrofulaceum ATCC BAA-614
22 reactions and 37 genes.
The model file names no subsystems; reactions are grouped by the subsystem or pathway that their identifiers have in BiGG, VMH, KEGG or MetaCyc, so a group may be only a fragment of its pathway.
Identifiers like mav:MAV_1331 are KEGG genes, often of other species, which seem to stand in for this genome's matching genes.

reaction | equation | compartment | EC | gene rule | PMID
rxn33563_c: (S)-1-Pyrroline-5-Carboxylate:Nadp+ Oxidoreductase | 1-Pyrroline-5-carboxylate + 2 H2O + NADP <=> NADPH + L-Glutamate + H+ | cytosol | 1.5.1.12 | mav:MAV_1331 or slw:BRW62_04035 | -
rxn19836_c: Glutamate-Ammonia Ligase | NH3 + ATP + L-Glutamate => ADP + Phosphate + L-Glutamine + H+ | cytosol | 6.3.1.2 | mfj:MFLOJ_00950 or mpa:MAP_1966c or mav:MAV_2829 | -
rxn27889_c: GOGAT | NADP + 2 L-Glutamate <=> NADPH + 2-Oxoglutarate + L-Glutamine + H+ | cytosol | 1.4.1.13 | mav:MAV_0166 or hyg:AUC43_10095 or fpe:Ferpe_2010 or sit:TM1040_2822 or svc:STVA_50290 or mfj:MFLOJ_35970 | -
rxn27887_c: Glutamate Dehydrogenase 2 | H2O + NADP + L-Glutamate <=> NADPH + NH3 + 2-Oxoglutarate + H+ | cytosol | 1.4.1.3, 1.4.1.4 | mav:MAV_0166 or hyg:AUC43_10095 or fpe:Ferpe_2010 or sit:TM1040_2822 or svc:STVA_50290 or mfj:MFLOJ_35970 | -
rxn27867_c: Gaba Transaminase | 2-Oxoglutarate + GABA <=> L-Glutamate + 4-Oxobutanoate | cytosol | 2.6.1.19 | mav:MAV_3470 | -
rxn32901_c: 1-Pyrroline-5-Carboxylate Dehydrogenase | 2 H2O + NAD + 1-Pyrroline-5-carboxylate <=> NADH + L-Glutamate + H+ | cytosol | 1.5.1.12 | mav:MAV_1331 or slw:BRW62_04035 | -
rxn32371_c: Glucosamine--Fructose-6-Phosphate Aminotransferase (Isomerizing) | L-Glutamine + D-fructose-6-phosphate <=> L-Glutamate + D-Glucosamine phosphate | cytosol | 2.6.1.16 | mpa:MAP_4253 or hhh:CLM76_17690 | -
rxn34786_c: GLUDC | L-Glutamate + H+ => CO2 + GABA | cytosol | 4.1.1.15 | myo:OEM_42830 | -
rxn38029_c: ALT | 2-Oxoglutarate + L-Alanine <=> Pyruvate + L-Glutamate | cytosol | 2.6.1.2 | mpa:MAP_3830c | -
rxn00278_c: L-Alanine:NAD+ oxidoreductase (deaminating) | H2O + NAD + L-Alanine <=> NADH + NH3 + Pyruvate + H+ | cytosol | 1.4.1.1 | mit:OCO_34990 | -
rxn19827_c: L-Glutamate:NAD+ oxidoreductase (deaminating) | H2O + NAD + L-Glutamate <=> NADH + NH3 + 2-Oxoglutarate + H+ | cytosol | 1.4.1.2, 1.4.1.3, 1.4.1.4 | mpa:MAP_2294c | -
rxn31885_c: 2-Oxoglutaramate amidohydrolase | 2-Oxoglutaramate + H2O <=> NH3 + 2-Oxoglutarate | cytosol | 3.5.1.-, 3.5.1.111, 3.5.1.3 | mema:MMAB1_0883 | -
rxn32195_c: Succinate-Semialdehyde Dehydrogenase (Nad(P)+) | H2O + NADP + 4-Oxobutanoate <=> NADPH + Succinate + 2 H+ | cytosol | 1.2.1.16, 1.2.1.79 | mchi:AN480_25220 or mnv:MNVI_42070 or mit:OCO_29010 or mnv:MNVI_19830 | -
rxn31894_c: Succinate-semialdehyde dehydrogenase | H2O + NAD + 4-Oxobutanoate <=> NADH + Succinate + 2 H+ | cytosol | 1.2.1.16, 1.2.1.24 | mchi:AN480_25220 or mnv:MNVI_42070 or mit:OCO_29010 or mnv:MNVI_19830 | -
rxn38046_c: AS | H2O + ATP + L-Aspartate + L-Glutamine => PPi + AMP + L-Glutamate + 2 H+ + L-Asparagine | cytosol | 6.3.5.4 | mid:MIP_04081 or mav:MAV_2290 or brn:D1F64_16755 | -
rxn30618_c: ASNN | L-Asparagine + H2O => NH3 + L-Aspartate | cytosol | 3.5.1.1, 3.5.1.38 | slau:SLA_1544 or mfj:MFLOJ_10450 or mid:MIP_04548 | -
rxn32053_c: L-ASPARTATE-OXIDASE-RXN | H2O + O2 + L-Aspartate => NH3 + H2O2 + Oxaloacetate | cytosol | 1.4.3.16, 1.4.3.2 | mhad:B586_12810 | -
rxn24177_c: 2-Oxosuccinamate amidohydrolase | 2-Oxosuccinamate + H2O <=> NH3 + Oxaloacetate | cytosol | 3.5.1.-, 3.5.1.3 | mema:MMAB1_0883 | -
rxn00347_c: L-Aspartate ammonia-lyase | L-Aspartate <=> NH3 + Fumarate | cytosol | 3.5.1.38, 4.3.1.1 | ial:IALB_2646 | -
rxn27716_c: 2-(Nomega-L-arginino)succinate arginine-lyase (fumarate-forming) | L-Argininosuccinate <=> L-Arginine + Fumarate | cytosol | 4.3.2.1 | mpa:MAP_1368 | -
rxn27717_c: ARGSS | ATP + L-Aspartate + Citrulline => PPi + AMP + 2 H+ + L-Argininosuccinate | cytosol | 6.3.4.5 | mav:MAV_3112 | -
rxn30680_c: GLUN | H2O + L-Glutamine => NH3 + L-Glutamate | cytosol | 3.5.1.2, 3.5.1.38, 6.3.5.4 | haxi:HAALTHF_04080n or fsy:FsymDg_3316 or mpa:MAP_1119 or mmal:CKJ54_15060 | -